Transport [ce, erm] in Saccharomyces cerevisiae S288C
Subsystem of The Consensus Genome-Scale Metabolic Model of Yeast (hongzhonglu/digital_cell_course), a genome-scale metabolic model of Saccharomyces cerevisiae S288C. It holds 45 reactions and 1 gene.

1. 1-phosphatidyl-1D-myo-inositol (1-16:0, 2-16:1) transport, ER membrane-cell envelope
   1-phosphatidyl-1D-myo-inositol (1-16:0, 2-16:1) [endoplasmic reticulum membrane] ⇌ 1-phosphatidyl-1D-myo-inositol (1-16:0, 2-16:1) [cell envelope]

2. 1-phosphatidyl-1D-myo-inositol (1-16:1, 2-16:1) transport, ER membrane-cell envelope
   1-phosphatidyl-1D-myo-inositol (1-16:1, 2-16:1) [endoplasmic reticulum membrane] ⇌ 1-phosphatidyl-1D-myo-inositol (1-16:1, 2-16:1) [cell envelope]

3. 1-phosphatidyl-1D-myo-inositol (1-18:0, 2-16:1) transport, ER membrane-cell envelope
   1-phosphatidyl-1D-myo-inositol (1-18:0, 2-16:1) [endoplasmic reticulum membrane] ⇌ 1-phosphatidyl-1D-myo-inositol (1-18:0, 2-16:1) [cell envelope]

4. 1-phosphatidyl-1D-myo-inositol (1-18:1, 2-16:1) transport, ER membrane-cell envelope
   1-phosphatidyl-1D-myo-inositol (1-18:1, 2-16:1) [endoplasmic reticulum membrane] ⇌ 1-phosphatidyl-1D-myo-inositol (1-18:1, 2-16:1) [cell envelope]

5. 1-phosphatidyl-1D-myo-inositol (1-16:0, 2-18:1) transport, ER membrane-cell envelope
   1-phosphatidyl-1D-myo-inositol (1-16:0, 2-18:1) [endoplasmic reticulum membrane] ⇌ 1-phosphatidyl-1D-myo-inositol (1-16:0, 2-18:1) [cell envelope]

6. 1-phosphatidyl-1D-myo-inositol (1-16:1, 2-18:1) transport, ER membrane-cell envelope
   1-phosphatidyl-1D-myo-inositol (1-16:1, 2-18:1) [endoplasmic reticulum membrane] ⇌ 1-phosphatidyl-1D-myo-inositol (1-16:1, 2-18:1) [cell envelope]

7. 1-phosphatidyl-1D-myo-inositol (1-18:0, 2-18:1) transport, ER membrane-cell envelope
   1-phosphatidyl-1D-myo-inositol (1-18:0, 2-18:1) [endoplasmic reticulum membrane] ⇌ 1-phosphatidyl-1D-myo-inositol (1-18:0, 2-18:1) [cell envelope]

8. 1-phosphatidyl-1D-myo-inositol (1-18:1, 2-18:1) transport, ER membrane-cell envelope
   1-phosphatidyl-1D-myo-inositol (1-18:1, 2-18:1) [endoplasmic reticulum membrane] ⇌ 1-phosphatidyl-1D-myo-inositol (1-18:1, 2-18:1) [cell envelope]

9. phosphatidylcholine (1-16:0, 2-16:1) transport, ER membrane-cell envelope
   phosphatidylcholine (1-16:0, 2-16:1) [endoplasmic reticulum membrane] ⇌ phosphatidylcholine (1-16:0, 2-16:1) [cell envelope]

10. phosphatidylcholine (1-16:1, 2-16:1) transport, ER membrane-cell envelope
   phosphatidylcholine (1-16:1, 2-16:1) [endoplasmic reticulum membrane] ⇌ phosphatidylcholine (1-16:1, 2-16:1) [cell envelope]

11. phosphatidylcholine (1-18:0, 2-16:1) transport, ER membrane-cell envelope
   phosphatidylcholine (1-18:0, 2-16:1) [endoplasmic reticulum membrane] ⇌ phosphatidylcholine (1-18:0, 2-16:1) [cell envelope]

12. phosphatidylcholine (1-18:1, 2-16:1) transport, ER membrane-cell envelope
   phosphatidylcholine (1-18:1, 2-16:1) [endoplasmic reticulum membrane] ⇌ phosphatidylcholine (1-18:1, 2-16:1) [cell envelope]

13. phosphatidylcholine (1-16:0, 2-18:1) transport, ER membrane-cell envelope
   phosphatidylcholine (1-16:0, 2-18:1) [endoplasmic reticulum membrane] ⇌ phosphatidylcholine (1-16:0, 2-18:1) [cell envelope]

14. phosphatidylcholine (1-16:1, 2-18:1) transport, ER membrane-cell envelope
   phosphatidylcholine (1-16:1, 2-18:1) [endoplasmic reticulum membrane] ⇌ phosphatidylcholine (1-16:1, 2-18:1) [cell envelope]

15. phosphatidylcholine (1-18:0, 2-18:1) transport, ER membrane-cell envelope
   phosphatidylcholine (1-18:0, 2-18:1) [endoplasmic reticulum membrane] ⇌ phosphatidylcholine (1-18:0, 2-18:1) [cell envelope]

16. phosphatidylcholine (1-18:1, 2-18:1) transport, ER membrane-cell envelope
   phosphatidylcholine (1-18:1, 2-18:1) [endoplasmic reticulum membrane] ⇌ phosphatidylcholine (1-18:1, 2-18:1) [cell envelope]

17. phosphatidylethanolamine (1-18:1, 2-16:1) transport, ER membrane-cell envelope
   phosphatidylethanolamine (1-18:1, 2-16:1) [endoplasmic reticulum membrane] ⇌ phosphatidylethanolamine (1-18:1, 2-16:1) [cell envelope]
   Genes: DRS2 [YAL026C]

18. lignoceric acid transport, cell envelope-ER membrane
   lignoceric acid [cell envelope] ⇌ lignoceric acid [endoplasmic reticulum membrane]

19. cerotic acid transport, cell envelope-ER membrane
   cerotic acid [cell envelope] ⇌ cerotic acid [endoplasmic reticulum membrane]

20. phosphatidate (1-16:0, 2-16:1) transport, cell envelope-ER membrane
   phosphatidate (1-16:0, 2-16:1) [cell envelope] ⇌ phosphatidate (1-16:0, 2-16:1) [endoplasmic reticulum membrane]

21. phosphatidate (1-16:1, 2-16:1) transport, cell envelope-ER membrane
   phosphatidate (1-16:1, 2-16:1) [cell envelope] ⇌ phosphatidate (1-16:1, 2-16:1) [endoplasmic reticulum membrane]

22. phosphatidate (1-18:0, 2-16:1) transport, cell envelope-ER membrane
   phosphatidate (1-18:0, 2-16:1) [cell envelope] ⇌ phosphatidate (1-18:0, 2-16:1) [endoplasmic reticulum membrane]

23. phosphatidate (1-18:1, 2-16:1) transport, cell envelope-ER membrane
   phosphatidate (1-18:1, 2-16:1) [cell envelope] ⇌ phosphatidate (1-18:1, 2-16:1) [endoplasmic reticulum membrane]

24. phosphatidate (1-16:0, 2-18:1) transport, cell envelope-ER membrane
   phosphatidate (1-16:0, 2-18:1) [cell envelope] ⇌ phosphatidate (1-16:0, 2-18:1) [endoplasmic reticulum membrane]

25. phosphatidate (1-16:1, 2-18:1) transport, cell envelope-ER membrane
   phosphatidate (1-16:1, 2-18:1) [cell envelope] ⇌ phosphatidate (1-16:1, 2-18:1) [endoplasmic reticulum membrane]

26. phosphatidate (1-18:0, 2-18:1) transport, cell envelope-ER membrane
   phosphatidate (1-18:0, 2-18:1) [cell envelope] ⇌ phosphatidate (1-18:0, 2-18:1) [endoplasmic reticulum membrane]

27. phosphatidate (1-18:1, 2-18:1) transport, cell envelope-ER membrane
   phosphatidate (1-18:1, 2-18:1) [cell envelope] ⇌ phosphatidate (1-18:1, 2-18:1) [endoplasmic reticulum membrane]

28. 1-phosphatidyl-1D-myo-inositol 4-phosphate (1-16:0, 2-16:1) transport, cell envelope-ER membrane
   1-phosphatidyl-1D-myo-inositol 4-phosphate (1-16:0, 2-16:1) [cell envelope] ⇌ 1-phosphatidyl-1D-myo-inositol 4-phosphate (1-16:0, 2-16:1) [endoplasmic reticulum membrane]

29. 1-phosphatidyl-1D-myo-inositol 4-phosphate (1-16:1, 2-16:1) transport, cell envelope-ER membrane
   1-phosphatidyl-1D-myo-inositol 4-phosphate (1-16:1, 2-16:1) [cell envelope] ⇌ 1-phosphatidyl-1D-myo-inositol 4-phosphate (1-16:1, 2-16:1) [endoplasmic reticulum membrane]

30. 1-phosphatidyl-1D-myo-inositol 4-phosphate (1-18:0, 2-16:1) transport, cell envelope-ER membrane
   1-phosphatidyl-1D-myo-inositol 4-phosphate (1-18:0, 2-16:1) [cell envelope] ⇌ 1-phosphatidyl-1D-myo-inositol 4-phosphate (1-18:0, 2-16:1) [endoplasmic reticulum membrane]

31. 1-phosphatidyl-1D-myo-inositol 4-phosphate (1-18:1, 2-16:1) transport, cell envelope-ER membrane
   1-phosphatidyl-1D-myo-inositol 4-phosphate (1-18:1, 2-16:1) [cell envelope] ⇌ 1-phosphatidyl-1D-myo-inositol 4-phosphate (1-18:1, 2-16:1) [endoplasmic reticulum membrane]

32. 1-phosphatidyl-1D-myo-inositol 4-phosphate (1-16:0, 2-18:1) transport, cell envelope-ER membrane
   1-phosphatidyl-1D-myo-inositol 4-phosphate (1-16:0, 2-18:1) [cell envelope] ⇌ 1-phosphatidyl-1D-myo-inositol 4-phosphate (1-16:0, 2-18:1) [endoplasmic reticulum membrane]

33. 1-phosphatidyl-1D-myo-inositol 4-phosphate (1-16:1, 2-18:1) transport, cell envelope-ER membrane
   1-phosphatidyl-1D-myo-inositol 4-phosphate (1-16:1, 2-18:1) [cell envelope] ⇌ 1-phosphatidyl-1D-myo-inositol 4-phosphate (1-16:1, 2-18:1) [endoplasmic reticulum membrane]

34. 1-phosphatidyl-1D-myo-inositol 4-phosphate (1-18:0, 2-18:1) transport, cell envelope-ER membrane
   1-phosphatidyl-1D-myo-inositol 4-phosphate (1-18:0, 2-18:1) [cell envelope] ⇌ 1-phosphatidyl-1D-myo-inositol 4-phosphate (1-18:0, 2-18:1) [endoplasmic reticulum membrane]

35. 1-phosphatidyl-1D-myo-inositol 4-phosphate (1-18:1, 2-18:1) transport, cell envelope-ER membrane
   1-phosphatidyl-1D-myo-inositol 4-phosphate (1-18:1, 2-18:1) [cell envelope] ⇌ 1-phosphatidyl-1D-myo-inositol 4-phosphate (1-18:1, 2-18:1) [endoplasmic reticulum membrane]

36. 1-phosphatidyl-1D-myo-inositol 4,5-bisphosphate (1-16:0, 2-16:1) transport, cell envelope-ER membrane
   1-phosphatidyl-1D-myo-inositol 4,5-bisphosphate (1-16:0, 2-16:1) [cell envelope] ⇌ 1-phosphatidyl-1D-myo-inositol 4,5-bisphosphate (1-16:0, 2-16:1) [endoplasmic reticulum membrane]

37. 1-phosphatidyl-1D-myo-inositol 4,5-bisphosphate (1-16:1, 2-16:1) transport, cell envelope-ER membrane
   1-phosphatidyl-1D-myo-inositol 4,5-bisphosphate (1-16:1, 2-16:1) [cell envelope] ⇌ 1-phosphatidyl-1D-myo-inositol 4,5-bisphosphate (1-16:1, 2-16:1) [endoplasmic reticulum membrane]

38. 1-phosphatidyl-1D-myo-inositol 4,5-bisphosphate (1-18:0, 2-16:1) transport, cell envelope-ER membrane
   1-phosphatidyl-1D-myo-inositol 4,5-bisphosphate (1-18:0, 2-16:1) [cell envelope] ⇌ 1-phosphatidyl-1D-myo-inositol 4,5-bisphosphate (1-18:0, 2-16:1) [endoplasmic reticulum membrane]

39. 1-phosphatidyl-1D-myo-inositol 4,5-bisphosphate (1-18:1, 2-16:1) transport, cell envelope-ER membrane
   1-phosphatidyl-1D-myo-inositol 4,5-bisphosphate (1-18:1, 2-16:1) [cell envelope] ⇌ 1-phosphatidyl-1D-myo-inositol 4,5-bisphosphate (1-18:1, 2-16:1) [endoplasmic reticulum membrane]

40. 1-phosphatidyl-1D-myo-inositol 4,5-bisphosphate (1-16:0, 2-18:1) transport, cell envelope-ER membrane
   1-phosphatidyl-1D-myo-inositol 4,5-bisphosphate (1-16:0, 2-18:1) [cell envelope] ⇌ 1-phosphatidyl-1D-myo-inositol 4,5-bisphosphate (1-16:0, 2-18:1) [endoplasmic reticulum membrane]

41. 1-phosphatidyl-1D-myo-inositol 4,5-bisphosphate (1-16:1, 2-18:1) transport, cell envelope-ER membrane
   1-phosphatidyl-1D-myo-inositol 4,5-bisphosphate (1-16:1, 2-18:1) [cell envelope] ⇌ 1-phosphatidyl-1D-myo-inositol 4,5-bisphosphate (1-16:1, 2-18:1) [endoplasmic reticulum membrane]

42. 1-phosphatidyl-1D-myo-inositol 4,5-bisphosphate (1-18:0, 2-18:1) transport, cell envelope-ER membrane
   1-phosphatidyl-1D-myo-inositol 4,5-bisphosphate (1-18:0, 2-18:1) [cell envelope] ⇌ 1-phosphatidyl-1D-myo-inositol 4,5-bisphosphate (1-18:0, 2-18:1) [endoplasmic reticulum membrane]

43. 1-phosphatidyl-1D-myo-inositol 4,5-bisphosphate (1-18:1, 2-18:1) transport, cell envelope-ER membrane
   1-phosphatidyl-1D-myo-inositol 4,5-bisphosphate (1-18:1, 2-18:1) [cell envelope] ⇌ 1-phosphatidyl-1D-myo-inositol 4,5-bisphosphate (1-18:1, 2-18:1) [endoplasmic reticulum membrane]

44. zymosteryl palmitoleate transport, ER membrane-cell envelope
   zymosteryl palmitoleate [endoplasmic reticulum membrane] ⇌ zymosteryl palmitoleate [cell envelope]

45. zymosteryl oleate transport, ER membrane-cell envelope
   zymosteryl oleate [endoplasmic reticulum membrane] ⇌ zymosteryl oleate [cell envelope]